Butanoate metabolism in Legionella pneumophila
Subsystem of 446.995 (emmamglass/PATHGENN), a genome-scale metabolic model of Legionella pneumophila. It holds 3 reactions and 2 genes.
The model file names no subsystems; reactions are grouped by the subsystem or pathway that their identifiers have in BiGG, VMH, KEGG or MetaCyc, so a group may be only a fragment of its pathway.
Identifiers like lpf:lpl1795 are KEGG genes, often of other species, which seem to stand in for this genome's matching genes.

- ATP + CoA + Acetoacetate -> PPi + AMP + H+ + Acetoacetyl-CoA in the cytosol. Acetoacetate:CoA ligase (AMP-forming) (EC 6.2.1.16), encoded by lpf:lpl1795.
- (S,S)-2,3-Butanediol + NAD <-> NADH + H+ + ACTN in the cytosol. (S,S)-Butane-2,3-diol:NAD+ oxidoreductase (EC 1.1.1.76), encoded by bdq:CIK05_08245.
- ACTN + NAD <-> DTYL + NADH + H+ in the cytosol. Acetoin:NAD+ oxidoreductase (EC 1.1.1.-, 1.1.1.304, 1.1.1.5), encoded by bdq:CIK05_08245.